Cofactor and Prosthetic Group Biosynthesis in an organism or community that the file does not name
Subsystem of ModelinRefCondition_utp_c (bgoli/cbmpy-dev), a genome-scale metabolic model of an organism or community that the file does not name. It holds 67 reactions.
The model file names no subsystems; reactions are grouped by the subsystem or pathway that their identifiers have in BiGG, VMH, KEGG or MetaCyc, so a group may be only a fragment of its pathway.

1. thiamine kinase, EC 2.7.1.89
   ATP + Thiamin → ADP + H+ + Thiamin monophosphate  (cytosol)

2. 4-amino-4-deoxychorismate synthase, EC 2.6.1.85
   L-Glutamine + chorismate → L-Glutamate + 4-amino-4-deoxychorismate  (cytosol)

3. 4-aminobenzoate synthase, EC 4.1.3.38
   4-amino-4-deoxychorismate → H+ + Pyruvate + 4-Aminobenzoate  (cytosol)

4. 1-deoxy-D-xylulose 5-phosphate synthase, EC 2.2.1.7
   H+ + Pyruvate + Glyceraldehyde 3-phosphate → CO2 + 1-deoxy-D-xylulose 5-phosphate  (cytosol)

5. thiazole phosphate synthesis
   ATP + L-Cysteine + 1-deoxy-D-xylulose 5-phosphate + L-Tyrosine → H+ + CO2 + H2O + Diphosphate + AMP + L-Alanine + 4-Hydroxy-benzyl alcohol + 4-Methyl-5-(2-phosphoethyl)-thiazole  (cytosol)

6. thiamine-phosphate diphosphorylase, EC 2.5.1.3
   H+ + 4-Methyl-5-(2-phosphoethyl)-thiazole + 2-Methyl-4-amino-5-hydroxymethylpyrimidine diphosphate → Diphosphate + Thiamin monophosphate  (cytosol)

7. 8-amino-7-oxononanoate synthase, EC 2.3.1.47
   H+ + L-Alanine + Pimeloyl-CoA ⇌ CO2 + CoA + 8-Amino-7-oxononanoate  (cytosol)

8. Pyridoxine 5'-phosphate synthase
   NAD+ + 1-deoxy-D-xylulose 5-phosphate + O-Phospho-4-hydroxy-L-threonine → H+ + NADH + CO2 + 2 H2O + Phosphate + Pyridoxine 5'-phosphate  (cytosol)

9. 1-deoxy-D-xylulose reductoisomerase, EC 1.1.1.267
   H+ + NADPH + 1-deoxy-D-xylulose 5-phosphate → NADP+ + 2-C-methyl-D-erythritol 4-phosphate  (cytosol)

10. 2-C-methyl-D-erythritol 4-phosphate cytidylyltransferase, EC 2.7.7.60
   H+ + CTP + 2-C-methyl-D-erythritol 4-phosphate → Diphosphate + 4-(cytidine 5'-diphospho)-2-C-methyl-D-erythritol  (cytosol)

11. 4-(cytidine 5'-diphospho)-2-C-methyl-D-erythritol kinase, EC 2.7.1.148
   ATP + 4-(cytidine 5'-diphospho)-2-C-methyl-D-erythritol → ADP + H+ + 2-phospho-4-(cytidine 5'-diphospho)-2-C-methyl-D-erythritol  (cytosol)

12. 2-C-methyl-D-erythritol 2,4-cyclodiphosphate synthase, EC 4.6.1.12
   2-phospho-4-(cytidine 5'-diphospho)-2-C-methyl-D-erythritol → CMP + 2-C-methyl-D-erythritol 2,4-cyclodiphosphate  (cytosol)

13. Glutamyl-tRNA synthetase, EC 6.1.1, 6.1.1.17, 6.1.1.24
   ATP + L-Glutamate + tRNA (Glu) → Diphosphate + AMP + L-Glutamyl-tRNA(Glu)  (cytosol)

14. glutamyl-tRNA reductase, EC 1.2.1.70
   H+ + NADPH + L-Glutamyl-tRNA(Glu) → NADP+ + L-Glutamate 1-semialdehyde + tRNA (Glu)  (cytosol)

15. gamma-glutamylcysteine synthetase, EC 6.3.2.2
   ATP + L-Glutamate + L-Cysteine → ADP + H+ + Phosphate + gamma-L-Glutamyl-L-cysteine  (cytosol)

16. glutathione synthetase, EC 6.3.2.3
   ATP + Glycine + gamma-L-Glutamyl-L-cysteine → ADP + H+ + Phosphate + Reduced glutathione  (cytosol)

17. dihydrofolate synthase, EC 6.3.2.12, 6.3.2.17
   ATP + L-Glutamate + Dihydropteroate → ADP + H+ + Phosphate + 7,8-Dihydrofolate  (cytosol)

18. dihydrofolate reductase, EC 1.5.1.3
   H+ + NADPH + 7,8-Dihydrofolate ⇌ NADP+ + 5,6,7,8-Tetrahydrofolate  (cytosol)

19. aspartate 1-decarboxylase, EC 4.1.1.11, 4.1.1.15
   H+ + L-Aspartate → CO2 + beta-Alanine  (cytosol)

20. pantothenate synthase, EC 6.3.2.1
   ATP + beta-Alanine + (R)-Pantoate → H+ + Diphosphate + AMP + (R)-Pantothenate  (cytosol)

21. pantothenate kinase, EC 2.7.1.33
   ATP + (R)-Pantothenate → ADP + H+ + D-4'-Phosphopantothenate  (cytosol)

22. dephospho-CoA kinase, EC 2.7.1.24
   ATP + Dephospho-CoA → ADP + H+ + CoA  (cytosol)

23. isochorismate synthase, EC 5.4.4.2
   chorismate ⇌ Isochorismate  (cytosol)

24. 2-succinyl-6-hydroxy-2,4-cyclohexadiene 1-carboxylate synthase
   Isochorismate + Succinate semialdehyde-thiamin diphosphate anion → Pyruvate + Thiamine diphosphate + 2-Succinyl-6-hydroxy-2,4-cyclohexadiene-1-carboxylate  (cytosol)

25. O-succinylbenzoate-CoA synthase, EC 4.2.1.113
   2-Succinyl-6-hydroxy-2,4-cyclohexadiene-1-carboxylate → H2O + o-Succinylbenzoate  (cytosol)

26. o-succinylbenzoate-CoA ligase, EC 6.2.1.26
   ATP + CoA + o-Succinylbenzoate → Diphosphate + AMP + O-Succinylbenzoyl-CoA  (cytosol)

27. naphthoate synthase, EC 4.1.3.36
   O-Succinylbenzoyl-CoA → CoA + 1,4-Dihydroxy-2-naphthoate  (cytosol)

28. 2-oxoglutarate decarboxylase, EC 4.1.1.71
   H+ + 2-Oxoglutarate + Thiamine diphosphate → CO2 + Succinate semialdehyde-thiamin diphosphate anion  (cytosol)

29. nicotinamide-nucleotide adenylyltransferase, EC 2.7.7.1, 2.7.7.18
   ATP + H+ + NMN → NAD+ + Diphosphate  (cytosol)

30. Biotin synthase, EC 2.8.1.6
   S-Adenosyl-L-methionine + Dethiobiotin + Sulfur → H+ + Biotin + 5'-Deoxyadenosine + L-Methionine  (cytosol)

31. isopentenyl-diphosphate D-isomerase, EC 5.3.3.2
   Isopentenyl diphosphate ⇌ Dimethylallyl diphosphate  (cytosol)

32. dimethylallyltranstransferase, EC 2.5.1.1
   Dimethylallyl diphosphate + Isopentenyl diphosphate → Diphosphate + Geranyl diphosphate  (cytosol)

33. geranyltranstransferase, EC 2.5.1.10
   Isopentenyl diphosphate + Geranyl diphosphate → Diphosphate + Farnesyl diphosphate  (cytosol)

34. Heme O synthase, EC 2.5.1.-
   H2O + Protoheme + Farnesyl diphosphate → Diphosphate + Heme O  (cytosol)

35. Heme A synthase, EC 1.3
   H2O + Heme O → 4 H+ + Heme A  (cytosol)

36. Adenosyl cobinamide phosphate guanyltransferase, EC 2.7.7.62
   H+ + Adenosyl cobinamide phosphate + GTP → Adenosine-GDP-cobinamide + Diphosphate  (cytosol)

37. Adenosylcobalamin 5'-phosphate synthase, EC 2.7.8.26
   Adenosine-GDP-cobinamide + N1-(alpha-D-ribosyl)-5,6-dimethylbenzimidazole → H+ + Adenosylcobalamin + GMP  (cytosol)

38. NAD nucleosidase, EC 3.2.2.5, 3.2.2.6, 3.5.1.-
   NAD+ + H2O → H+ + ADPribose + Nicotinamide  (cytosol)

39. L-aspartate oxidase, EC 1.4.3.16
   O2 + L-Aspartate → H+ + Hydrogen peroxide + Iminoaspartate  (cytosol)

40. quinolinate synthase, EC 2.5.1.72
   Iminoaspartate + Dihydroxyacetone phosphate → 2 H2O + Phosphate + Quinolinate  (cytosol)

41. nicotinate-nucleotide diphosphorylase (carboxylating), EC 2.4.2.19
   2 H+ + 5-Phospho-alpha-D-ribose 1-diphosphate + Quinolinate → CO2 + Diphosphate + Nicotinate D-ribonucleotide  (cytosol)

42. 5-amino-6-(5-phosphoribosylamino)uracil reductase, EC 1.1.1.193
   H+ + NADPH + 5-Amino-6-(5'-phosphoribosylamino)uracil → NADP+ + 5-Amino-6-(5'-phosphoribitylamino)uracil  (cytosol)

43. pyrimidine phosphatase, EC 3.1.3.-, 3.1.3.104
   H2O + 5-Amino-6-(5'-phosphoribitylamino)uracil → Phosphate + 4-(1-D-Ribitylamino)-5-aminouracil  (cytosol)

44. riboflavin synthase, EC 2.5.1.78, 2.5.1.9
   3,4-dihydroxy-2-butanone 4-phosphate + 4-(1-D-Ribitylamino)-5-aminouracil → 2 H2O + Phosphate + 6,7-Dimethyl-8-(1-D-ribityl)lumazine  (cytosol)

45. riboflavin synthase(b), EC 2.5.1.9
   2 6,7-Dimethyl-8-(1-D-ribityl)lumazine → Riboflavin + 4-(1-D-Ribitylamino)-5-aminouracil  (cytosol)

46. riboflavin kinase, EC 2.7.1.26
   ATP + Riboflavin → ADP + H+ + FMN  (cytosol)

47. FMN adenylyltransferase, EC 2.7.7.2
   ATP + H+ + FMN → Diphosphate + FAD  (cytosol)

48. 3,4-Dihydroxy-2-butanone-4-phosphate synthase, EC 4.1.99.12
   D-Ribulose 5-phosphate → H+ + 3,4-dihydroxy-2-butanone 4-phosphate + Formate  (cytosol)

49. phosphopantothenoylcysteine decarboxylase, EC 4.1.1.36
   H+ + N-((R)-4-Phosphopantothenoyl)-L-cysteine → CO2 + Pantetheine 4'-phosphate  (cytosol)

50. 3-methyl-2-oxobutanoate hydroxymethyltransferase, EC 2.1.2.11
   H2O + 3-Methyl-2-oxobutanoate + 5,10-Methylenetetrahydrofolate → 5,6,7,8-Tetrahydrofolate + 2-Dehydropantoate  (cytosol)

51. 2-dehydropantoate 2-reductase, EC 1.1.1.169
   H+ + NADPH + 2-Dehydropantoate → NADP+ + (R)-Pantoate  (cytosol)

52. porphobilinogen synthase, EC 4.2.1.24
   2 5-Amino-4-oxopentanoate → H+ + 2 H2O + Porphobilinogen  (cytosol)

53. hydroxymethylbilane synthase, EC 2.5.1.61, 4.3.1.8
   H2O + 4 Porphobilinogen → 4 Ammonium + Hydroxymethylbilane  (cytosol)

54. uroporphyrinogen-III synthase, EC 4.2.1.75
   Hydroxymethylbilane → H2O + Uroporphyrinogen III  (cytosol)

55. uroporphyrinogen methyltransferase, EC 2.1.1.107
   2 S-Adenosyl-L-methionine + Uroporphyrinogen III → H+ + 2 S-Adenosyl-L-homocysteine + dihydrosirohydrochlorin  (cytosol)

56. uroporphyrinogen decarboxylase (uroporphyrinogen III), EC 4.1.1.37
   4 H+ + Uroporphyrinogen III → 4 CO2 + Coproporphyrinogen III  (cytosol)

57. coproporphyrinogen oxidase (O2 required), EC 1.3.3.3
   2 H+ + O2 + Coproporphyrinogen III → 2 CO2 + 2 H2O + Protoporphyrinogen IX  (cytosol)

58. protoporphyrinogen oxidase (aerobic), EC 1.3.3.4
   1.5 O2 + Protoporphyrinogen IX → 3 H2O + Protoporphyrin  (cytosol)

59. Ferrochelatase, EC 4.99.1.1
   Fe2+ + Protoporphyrin → 2 H+ + Protoheme  (cytosol)

60. Oxygen Independent coproporphyrinogen-III oxidase, EC 1.3.98.3, 1.3.99.22
   2 S-Adenosyl-L-methionine + Coproporphyrinogen III → 2 CO2 + 2 5'-Deoxyadenosine + 2 L-Methionine + Protoporphyrinogen IX  (cytosol)

61. pyridoxamine 5'-phosphate oxidase, EC 1.4.3.5
   O2 + H2O + Pyridoxamine 5'-phosphate → Ammonium + Hydrogen peroxide + Pyridoxal 5'-phosphate  (cytosol)

62. Octaprenyl-hydroxybenzoate decarboxylase, EC 4.1.1.98
   H+ + 3-Octaprenyl-4-hydroxybenzoate → CO2 + 2-Octaprenylphenol  (cytosol)

63. NAD kinase, EC 2.7.1.23
   ATP + NAD+ → ADP + H+ + NADP+  (cytosol)

64. adenosylcobyric acid synthase (glutamine-hydrolysing), EC 6.3.5.10
   4 ATP + 4 H2O + Adenosyl cobyrinate diamide + 4 L-Glutamine → 4 ADP + 4 H+ + 4 Phosphate + 4 L-Glutamate + Adenosyl cobyrinate hexaamide, Adenosylcobyric acid  (cytosol)

65. GTP cyclohydrolase I, EC 3.5.4.16
   H2O + GTP → H+ + Formate + 2-Amino-4-hydroxy-6-(erythro-1,2,3-trihydroxypropyl)dihydropteridine triphosphate  (cytosol)

66. Dihydroneopterin triphosphate pyrophosphatase, EC 3.6.1.67
   H2O + 2-Amino-4-hydroxy-6-(erythro-1,2,3-trihydroxypropyl)dihydropteridine triphosphate → H+ + Diphosphate + Dihydroneopterin monophosphate  (cytosol)

67. Dihydroneopterin monophosphate dephosphorylase, EC 3.6.1, 3.6.1.-
   H2O + Dihydroneopterin monophosphate → Phosphate + Dihydroneopterin  (cytosol)